Pathway: Microbial metabolism in diverse environments - Siccibacter colletis (part 1 of 2)
KEGG pathway scol01120
Organism: Siccibacter colletis (Prokaryotes > Bacteria > Enterobacteria > Siccibacter)
Projected from a reference pathway through KEGG orthologs, so not all of it need apply to this organism.
Class: Pathway map

Pentose phosphate pathway (Pentose phosphate cycle) (module M00004, complete in this genome)
Step 1: beta-D-Glucose 6-phosphate <=> D-Glucono-1,5-lactone 6-phosphate. beta-D-Glucose 6-phosphate + NADP+ <=> D-Glucono-1,5-lactone 6-phosphate + NADPH + H+ (R02736, EC 1.1.1.363, 1.1.1.49). Catalysed by glucose-6-phosphate 1-dehydrogenase: zwf (KFZ77_11660). Alternatively: beta-D-Glucose 6-phosphate + NAD+ <=> D-Glucono-1,5-lactone 6-phosphate + NADH + H+ (R10907, EC 1.1.1.363). Catalysed by glucose-6-phosphate 1-dehydrogenase: zwf.
Step 2: D-Glucono-1,5-lactone 6-phosphate <=> 6-Phospho-D-gluconate. D-Glucono-1,5-lactone 6-phosphate + H2O <=> 6-Phospho-D-gluconate (R02035, EC 3.1.1.31). Catalysed by 6-phosphogluconolactonase: pgl (KFZ77_05885).
Step 3: 6-Phospho-D-gluconate <=> D-Ribulose 5-phosphate. 6-Phospho-D-gluconate + NADP+ <=> D-Ribulose 5-phosphate + CO2 + NADPH + H+ (R01528, EC 1.1.1.44). Catalysed by 6-phosphogluconate dehydrogenase: gndA (KFZ77_12670). Alternatively: 6-Phospho-D-gluconate + NAD+ <=> D-Ribulose 5-phosphate + CO2 + NADH + H+ (R10221, EC 1.1.1.343). Catalysed by 6-phosphogluconate dehydrogenase: gndA.
Step 4: D-Ribulose 5-phosphate <=> D-Xylulose 5-phosphate (R01529, EC 5.1.3.1). Catalysed by ribulose-phosphate 3-epimerase: rpe (KFZ77_01475).
Step 5: From the product of step 3: D-Ribulose 5-phosphate <=> D-Ribose 5-phosphate. D-Ribose 5-phosphate <=> D-Ribulose 5-phosphate (R01056, EC 5.3.1.6). Catalysed by ribose 5-phosphate isomerase A: rpiA (KFZ77_16210).
Step 6: D-Ribose 5-phosphate + D-Xylulose 5-phosphate <=> Sedoheptulose 7-phosphate + D-Glyceraldehyde 3-phosphate. Sedoheptulose 7-phosphate + D-Glyceraldehyde 3-phosphate <=> D-Ribose 5-phosphate + D-Xylulose 5-phosphate (R01641, EC 2.2.1.1). Catalysed by transketolase: tkt (KFZ77_14075), tkt (KFZ77_16250).
Step 7: Sedoheptulose 7-phosphate + D-Glyceraldehyde 3-phosphate <=> D-Erythrose 4-phosphate + D-Fructose 6-phosphate (R08575, EC 2.2.1.2). Catalysed by transaldolase: tal (KFZ77_14070), tal (KFZ77_16375).
Step 8: D-Erythrose 4-phosphate + D-Xylulose 5-phosphate <=> D-Fructose 6-phosphate + D-Glyceraldehyde 3-phosphate. D-Fructose 6-phosphate + D-Glyceraldehyde 3-phosphate <=> D-Erythrose 4-phosphate + D-Xylulose 5-phosphate (R01067, EC 2.2.1.1). Catalysed by transketolase: tkt.
Step 9: D-Fructose 6-phosphate <=> alpha-D-Glucose 6-phosphate. alpha-D-Glucose 6-phosphate <=> D-Fructose 6-phosphate (R13199, EC 5.3.1.9). Catalysed by glucose-6-phosphate isomerase: pgi (KFZ77_17800).
Step 10: alpha-D-Glucose 6-phosphate <=> beta-D-Glucose 6-phosphate (R02739, EC 5.1.3.15, 5.3.1.9). Catalysed by glucose-6-phosphate 1-epimerase: KFZ77_07760; glucose-6-phosphate isomerase: pgi.

Galacturonate degradation, bacteria, galacturonate => pyruvate + glyceraldehyde-3P (module M00631, complete in this genome)
Step 1: D-Galacturonate <=> D-Tagaturonate (R01983, EC 5.3.1.12). Catalysed by glucuronate isomerase: uxaC (KFZ77_02590).
Step 2: D-Tagaturonate <=> D-Altronate. D-Altronate + NAD+ <=> D-Tagaturonate + NADH + H+ (R02555, EC 1.1.1.58). Catalysed by tagaturonate reductase: KFZ77_09155.
Step 3: D-Altronate <=> 2-Dehydro-3-deoxy-D-gluconate. D-Altronate <=> 2-Dehydro-3-deoxy-D-gluconate + H2O (R01540, EC 4.2.1.7). Catalysed by altronate hydrolase: KFZ77_02595.
Step 4: 2-Dehydro-3-deoxy-D-gluconate <=> 2-Dehydro-3-deoxy-6-phospho-D-gluconate. ATP + 2-Dehydro-3-deoxy-D-gluconate <=> ADP + 2-Dehydro-3-deoxy-6-phospho-D-gluconate (R01541, EC 2.7.1.45). Catalysed by 2-dehydro-3-deoxygluconokinase: KFZ77_00715, KFZ77_00895.
Step 5: 2-Dehydro-3-deoxy-6-phospho-D-gluconate <=> Pyruvate + D-Glyceraldehyde 3-phosphate. 2-Dehydro-3-deoxy-6-phospho-D-gluconate <=> D-Glyceraldehyde 3-phosphate + Pyruvate (R05605, EC 4.1.2.14). Catalysed by 2-dehydro-3-deoxyphosphogluconate aldolase / (4S)-4-hydroxy-2-oxoglutarate aldolase: KFZ77_11650.

Assimilatory sulfate reduction, sulfate => H2S (module M00176, complete in this genome)
Step 1: Sulfate <=> Adenylyl sulfate. ATP + Sulfate <=> Diphosphate + Adenylyl sulfate (R00529, EC 2.7.7.4). Catalysed by sulfate adenylyltransferase subunit 1: cysN (KFZ77_15560); sulfate adenylyltransferase subunit 2: cysD (KFZ77_15565).
Step 2: Adenylyl sulfate <=> 3'-Phosphoadenylyl sulfate. ATP + Adenylyl sulfate <=> ADP + 3'-Phosphoadenylyl sulfate (R00509, EC 2.7.1.25). Catalysed by adenylylsulfate kinase: cysC (KFZ77_15555).
Step 3: 3'-Phosphoadenylyl sulfate <=> Sulfite. Thioredoxin + 3'-Phosphoadenylyl sulfate <=> Thioredoxin disulfide + Sulfite + Adenosine 3',5'-bisphosphate (R02021, EC 1.8.4.8). Catalysed by phosphoadenosine phosphosulfate reductase: cysH (KFZ77_15580).
Step 4: Sulfite <=> Hydrogen sulfide. Hydrogen sulfide + 3 NADP+ + 3 H2O <=> Sulfite + 3 NADPH + 3 H+ (R00858, EC 1.8.1.2). Catalysed by sulfite reductase (NADPH) flavoprotein alpha-component: cysJ (KFZ77_15590); sulfite reductase (NADPH) hemoprotein beta-component: cysI (KFZ77_15585).

Assimilatory nitrate reduction, nitrate => ammonia (module M00531, complete in this genome)
Step 1: Nitrate <=> Nitrite. Nitrite + Acceptor + H2O <=> Nitrate + Reduced acceptor (R00798, EC 1.7.99.-). Catalysed by nitrate reductase / nitrite oxidoreductase, alpha subunit: KFZ77_10910; nitrate reductase / nitrite oxidoreductase, beta subunit: narH (KFZ77_10905); assimilatory nitrate reductase catalytic subunit: KFZ77_10940; nitrate reductase gamma subunit: narI (KFZ77_10895).
Step 2: Nitrite <=> Ammonia. Ammonia + 3 NAD+ + 2 H2O <=> Nitrite + 3 NADH + 3 H+ (R00787, EC 1.7.1.15, 1.7.1.4). Catalysed by nitrite reductase [NAD(P)H]: nirB (KFZ77_10945); nitrite reductase (NADH) large subunit: nirB (KFZ77_01505); nitrite reductase (NADH) small subunit: nirD (KFZ77_01500). Alternatively: Ammonia + 3 NADP+ + 2 H2O <=> Nitrite + 3 NADPH + 3 H+ (R00789, EC 1.7.1.4). Catalysed by nitrite reductase [NAD(P)H]: nirB.

Phosphate acetyltransferase-acetate kinase pathway, acetyl-CoA => acetate (module M00579, complete in this genome)
Step 1: Acetyl-CoA <=> Acetyl phosphate. Acetyl-CoA + Orthophosphate <=> CoA + Acetyl phosphate (R00230, EC 2.3.1.8). Catalysed by phosphate acetyltransferase: pta (KFZ77_13620).
Step 2: Acetyl phosphate <=> Acetate. ATP + Acetate <=> ADP + Acetyl phosphate (R00315, EC 2.7.2.1). Catalysed by acetate kinase: ackA (KFZ77_13615).

CAM (Crassulacean acid metabolism), dark (module M00168, complete in this genome)
Step 1: Phosphoenolpyruvate + CO2 <=> Oxaloacetate. Orthophosphate + Oxaloacetate <=> H2O + Phosphoenolpyruvate + CO2 (R00345, EC 4.1.1.31). Catalysed by phosphoenolpyruvate carboxylase: ppc (KFZ77_18185).
Step 2: Oxaloacetate <=> (S)-Malate. (S)-Malate + NAD+ <=> Oxaloacetate + NADH + H+ (R00342, EC 1.1.1.37). Catalysed by malate dehydrogenase: mdh (KFZ77_02100).

Reductive pentose phosphate cycle (Calvin cycle) (module M00165, partly present)
Step 1: CO2 + D-Ribulose 1,5-bisphosphate <=> 3-Phospho-D-glycerate. Reaction R00024. No gene is listed for this step.
Step 2: 3-Phospho-D-glycerate <=> 3-Phospho-D-glyceroyl phosphate. ATP + 3-Phospho-D-glycerate <=> ADP + 3-Phospho-D-glyceroyl phosphate (R01512, EC 2.7.2.3). Catalysed by phosphoglycerate kinase: pgk (KFZ77_16240).
Step 3: 3-Phospho-D-glyceroyl phosphate <=> D-Glyceraldehyde 3-phosphate. D-Glyceraldehyde 3-phosphate + Orthophosphate + NAD+ <=> 3-Phospho-D-glyceroyl phosphate + NADH + H+ (R01061, EC 1.2.1.12). Catalysed by glyceraldehyde 3-phosphate dehydrogenase (phosphorylating): gapA (KFZ77_07765).
Step 4: D-Glyceraldehyde 3-phosphate <=> Glycerone phosphate (R01015, EC 5.3.1.1). Catalysed by triosephosphate isomerase (TIM): tpiA (KFZ77_18290).
Step 5: D-Glyceraldehyde 3-phosphate + Glycerone phosphate <=> D-Fructose 1,6-bisphosphate. D-Fructose 1,6-bisphosphate <=> Glycerone phosphate + D-Glyceraldehyde 3-phosphate (R01068, EC 4.1.2.13). Catalysed by fructose-bisphosphate aldolase, class II: fbaA (KFZ77_16235); fructose-bisphosphate aldolase, class I: fbaB (KFZ77_12955).
Step 6: D-Fructose 1,6-bisphosphate <=> D-Fructose 6-phosphate. D-Fructose 1,6-bisphosphate + H2O <=> D-Fructose 6-phosphate + Orthophosphate (R00762, EC 3.1.3.11). Catalysed by fructose-1,6-bisphosphatase II: glpX (KFZ77_18270); fructose-1,6-bisphosphatase I: fbp (KFZ77_17045).
Step 7: D-Fructose 6-phosphate + D-Glyceraldehyde 3-phosphate <=> D-Erythrose 4-phosphate + D-Xylulose 5-phosphate. Reaction R01067 (tkt), as in step 8 of module M00004.
Step 8: D-Erythrose 4-phosphate + Glycerone phosphate <=> Sedoheptulose 1,7-bisphosphate. Sedoheptulose 1,7-bisphosphate <=> Glycerone phosphate + D-Erythrose 4-phosphate (R01829, EC 4.1.2.13). Catalysed by fructose-bisphosphate aldolase, class II: fbaA; fructose-bisphosphate aldolase, class I: fbaB.
Step 9: From the product of step 7: D-Erythrose 4-phosphate + D-Fructose 6-phosphate <=> Sedoheptulose 7-phosphate + D-Glyceraldehyde 3-phosphate. Reaction R08575 (tal), as in step 7 of module M00004.
Step 10: From the product of step 8: Sedoheptulose 1,7-bisphosphate <=> Sedoheptulose 7-phosphate. Reaction R01845. No gene is listed for this step.
Step 11: Sedoheptulose 7-phosphate + D-Glyceraldehyde 3-phosphate <=> D-Ribose 5-phosphate + D-Xylulose 5-phosphate. Reaction R01641 (tkt), as in step 6 of module M00004.
Step 12: D-Ribose 5-phosphate <=> D-Ribulose 5-phosphate. Reaction R01056 (rpiA), as in step 5 of module M00004.
Step 13: From the product of step 11: D-Xylulose 5-phosphate <=> D-Ribulose 5-phosphate. Reaction R01529 (rpe), as in step 4 of module M00004.
Step 14: D-Ribulose 5-phosphate <=> D-Ribulose 1,5-bisphosphate. ATP + D-Ribulose 5-phosphate <=> ADP + D-Ribulose 1,5-bisphosphate (R01523, EC 2.7.1.19). Catalysed by phosphoribulokinase: KFZ77_01555.

Reductive citrate cycle (Arnon-Buchanan cycle) (module M00173, partly present)
Step 1: Acetyl-CoA <=> Pyruvate. 2 Reduced ferredoxin + Acetyl-CoA + CO2 + 2 H+ <=> 2 Oxidized ferredoxin + Pyruvate + CoA (R01196, EC 1.2.7.1). Catalysed by pyruvate-ferredoxin/flavodoxin oxidoreductase: nifJ (KFZ77_09990). Alternatively: Pyruvate + CoA + Oxidized flavodoxin <=> Acetyl-CoA + CO2 + Reduced flavodoxin (R10866, EC 1.2.8.1). Catalysed by pyruvate-ferredoxin/flavodoxin oxidoreductase: nifJ.
Step 2: Pyruvate <=> Phosphoenolpyruvate. ATP + Pyruvate + H2O <=> AMP + Phosphoenolpyruvate + Orthophosphate (R00199, EC 2.7.9.2). Catalysed by pyruvate, water dikinase: ppsA (KFZ77_08105).
Step 3: Phosphoenolpyruvate <=> Oxaloacetate. Reaction R00345 (ppc), as in step 1 of module M00168.
Step 4: Oxaloacetate <=> (S)-Malate. Reaction R00342 (mdh), as in step 2 of module M00168.
Step 5: (S)-Malate <=> Fumarate. (S)-Malate <=> Fumarate + H2O (R01082, EC 4.2.1.2). Catalysed by fumarate hydratase, class I: KFZ77_08545; fumarate hydratase, class II: fumC (KFZ77_08550).
Step 6: Fumarate <=> Succinate. Quinone + Succinate <=> Hydroquinone + Fumarate (R02164, EC 1.3.5.1). Catalysed by succinate dehydrogenase flavoprotein subunit: sdhA (KFZ77_05690); succinate dehydrogenase iron-sulfur subunit: KFZ77_05695; succinate dehydrogenase cytochrome b subunit: sdhC (KFZ77_05680); succinate dehydrogenase membrane anchor subunit: sdhD (KFZ77_05685); succinate dehydrogenase flavoprotein subunit: frdA (KFZ77_17380); succinate dehydrogenase iron-sulfur subunit: KFZ77_17385; succinate dehydrogenase subunit C: frdC (KFZ77_17390); succinate dehydrogenase subunit D: frdD (KFZ77_17395).
Step 7: Succinate <=> Succinyl-CoA. ATP + Succinate + CoA <=> ADP + Orthophosphate + Succinyl-CoA (R00405, EC 6.2.1.5). Catalysed by succinyl-CoA synthetase alpha subunit: sucD (KFZ77_05715); succinyl-CoA synthetase beta subunit: sucC (KFZ77_05710).
Step 8: Succinyl-CoA <=> 2-Oxoglutarate. Reaction R01197. No gene is listed for this step.
Step 9: 2-Oxoglutarate <=> Isocitrate. Isocitrate + NADP+ <=> 2-Oxoglutarate + CO2 + NADPH + H+ (R00267, EC 1.1.1.42). Catalysed by isocitrate dehydrogenase: icd (KFZ77_07585).
Step 10: Isocitrate <=> cis-Aconitate. Isocitrate <=> cis-Aconitate + H2O (R01900, EC 4.2.1.3). Catalysed by aconitate hydratase 2 / 2-methylisocitrate dehydratase: acnB (KFZ77_03645); aconitate hydratase A / 2-methylisocitrate dehydratase: acnA (KFZ77_10645).
Step 11: cis-Aconitate <=> Citrate. Citrate <=> cis-Aconitate + H2O (R01325, EC 4.2.1.3). Catalysed by aconitate hydratase 2 / 2-methylisocitrate dehydratase: acnB; aconitate hydratase A / 2-methylisocitrate dehydratase: acnA.
Step 12: Citrate <=> (3S)-Citryl-CoA. Reaction R01322. No gene is listed for this step.
Step 13: (3S)-Citryl-CoA <=> Oxaloacetate + Acetyl-CoA. Reaction R00354. No gene is listed for this step.

Lysine degradation, bacteria, L-lysine => succinate (module M00956, partly present)
Step 1: L-Lysine <=> Cadaverine. L-Lysine <=> Cadaverine + CO2 (R00462, EC 4.1.1.18). Catalysed by lysine decarboxylase: KFZ77_03940.
Step 2: Cadaverine <=> 5-Aminopentanal. Cadaverine + 2-Oxoglutarate <=> 5-Aminopentanal + L-Glutamate (R12214, EC 2.6.1.82). Catalysed by putrescine aminotransferase: ygjG (KFZ77_02635).
Step 3: 5-Aminopentanal <=> 5-Aminopentanoate. 5-Aminopentanal + NAD+ + H2O <=> 5-Aminopentanoate + NADH + H+ (R12215, EC 1.2.1.19). Catalysed by aminobutyraldehyde dehydrogenase: patD (KFZ77_09755).
Step 4: 5-Aminopentanoate <=> 5-Oxopentanoate. 5-Aminopentanoate + 2-Oxoglutarate <=> 5-Oxopentanoate + L-Glutamate (R02274, EC 2.6.1.48). Catalysed by 4-aminobutyrate aminotransferase / (S)-3-amino-2-methylpropionate transaminase / 5-aminovalerate transaminase: gabT (KFZ77_12605).
Step 5: 5-Oxopentanoate <=> Glutarate. 5-Oxopentanoate + NAD+ + H2O <=> Glutarate + NADH + H+ (R02401, EC 1.2.1.20). Catalysed by succinate-semialdehyde dehydrogenase / glutarate-semialdehyde dehydrogenase: KFZ77_02075.
Step 6: Glutarate + 2-Oxoglutarate <=> (S)-2-Hydroxyglutarate + Succinate. Reaction R12216. No gene is listed for this step.
Step 7: (S)-2-Hydroxyglutarate <=> 2-Oxoglutarate. Reaction R12217. No gene is listed for this step.

Methylcitrate cycle (module M00982, partly present)
Step 1: Oxaloacetate + Propanoyl-CoA <=> 2-Methylcitrate. Reaction R00931. No gene is listed for this step.
Step 2: 2-Methylcitrate <=> 2-Methyl-trans-aconitate. Reaction R11263. No gene is listed for this step.
Step 3: 2-Methyl-trans-aconitate <=> (Z)-But-2-ene-1,2,3-tricarboxylate. Reaction R11264. No gene is listed for this step.
Step 4: (Z)-But-2-ene-1,2,3-tricarboxylate <=> (2S,3R)-3-Hydroxybutane-1,2,3-tricarboxylate. (2S,3R)-3-Hydroxybutane-1,2,3-tricarboxylate <=> (Z)-But-2-ene-1,2,3-tricarboxylate + H2O (R04425, EC 4.2.1.99). Catalysed by aconitate hydratase 2 / 2-methylisocitrate dehydratase: acnB; aconitate hydratase A / 2-methylisocitrate dehydratase: acnA.
Step 5: (2S,3R)-3-Hydroxybutane-1,2,3-tricarboxylate <=> Succinate. (2S,3R)-3-Hydroxybutane-1,2,3-tricarboxylate <=> Pyruvate + Succinate (R00409, EC 4.1.3.30). Catalysed by isocitrate/methylisocitrate lyase: aceA (KFZ77_17890).
Step 6: Succinate <=> Fumarate. Reaction R02164 (sdhA, KFZ77_05695, sdhC, sdhD, frdA, KFZ77_17385, frdC, frdD), as in step 6 of module M00173.
Step 7: Fumarate <=> (S)-Malate. Reaction R01082 (KFZ77_08545, fumC), as in step 5 of module M00173.
Step 8: (S)-Malate <=> Oxaloacetate. Reaction R00342 (mdh), as in step 2 of module M00168. Alternatively: (S)-Malate + Quinone <=> Oxaloacetate + Hydroquinone (R00361, EC 1.1.5.4). Catalysed by malate dehydrogenase (quinone): mqo (KFZ77_13350).

Further reactions
  Acetyl-CoA <=> Malonyl-CoA. ATP + Acetyl-CoA + HCO3- <=> ADP + Orthophosphate + Malonyl-CoA (R00742, EC 6.4.1.2). Catalysed by acetyl-CoA carboxylase, biotin carboxylase subunit: accC (KFZ77_01990); acetyl-CoA carboxylase carboxyl transferase subunit alpha: accA (KFZ77_03930); acetyl-CoA carboxylase carboxyl transferase subunit beta: accD (KFZ77_13710); acetyl-CoA carboxylase biotin carboxyl carrier protein: accB (KFZ77_01995).
  3-Hydroxypropionyl-CoA <=> Propenoyl-CoA. 3-Hydroxypropionyl-CoA <=> Propenoyl-CoA + H2O (R03045, EC 4.2.1.17). Catalysed by 3-hydroxyacyl-CoA dehydrogenase / enoyl-CoA hydratase / 3-hydroxybutyryl-CoA epimerase: fadJ (KFZ77_13790); 3-hydroxyacyl-CoA dehydrogenase / enoyl-CoA hydratase / 3-hydroxybutyryl-CoA epimerase / enoyl-CoA isomerase: fadB (KFZ77_18750).
  Propenoyl-CoA <=> Propanoyl-CoA. Propanoyl-CoA + NADP+ <=> Propenoyl-CoA + NADPH + H+ (R00919, EC 1.3.1.-). Catalysed by acrylyl-CoA reductase (NADPH): KFZ77_01015.
  Crotonoyl-CoA <=> (S)-3-Hydroxybutanoyl-CoA. (S)-3-Hydroxybutanoyl-CoA <=> Crotonoyl-CoA + H2O (R03026, EC 4.2.1.17). Catalysed by 3-hydroxyacyl-CoA dehydrogenase / enoyl-CoA hydratase / 3-hydroxybutyryl-CoA epimerase: fadJ; 3-hydroxyacyl-CoA dehydrogenase / enoyl-CoA hydratase / 3-hydroxybutyryl-CoA epimerase / enoyl-CoA isomerase: fadB.
  (S)-3-Hydroxybutanoyl-CoA <=> Acetoacetyl-CoA. (S)-3-Hydroxybutanoyl-CoA + NAD+ <=> Acetoacetyl-CoA + NADH + H+ (R01975, EC 1.1.1.35). Catalysed by 3-hydroxyacyl-CoA dehydrogenase / enoyl-CoA hydratase / 3-hydroxybutyryl-CoA epimerase: fadJ; 3-hydroxyacyl-CoA dehydrogenase / enoyl-CoA hydratase / 3-hydroxybutyryl-CoA epimerase / enoyl-CoA isomerase: fadB.
  Acetoacetyl-CoA <=> Acetyl-CoA. 2 Acetyl-CoA <=> CoA + Acetoacetyl-CoA (R00238, EC 2.3.1.16). Catalysed by acetyl-CoA acyltransferase: fadI (KFZ77_13795), fadA (KFZ77_18755).
  2-Hydroxymuconate <=> gamma-Oxalocrotonate (R03966, EC 5.3.2.6). Catalysed by 4-oxalocrotonate tautomerase: pptA (KFZ77_09560).
  Acetaldehyde <=> Acetyl-CoA. Acetaldehyde + CoA + NAD+ <=> Acetyl-CoA + NADH + H+ (R00228, EC 1.2.1.10). Catalysed by acetaldehyde dehydrogenase / alcohol dehydrogenase: adhE (KFZ77_10835).
  2-Hydroxy-5-methyl-cis,cis-muconate <=> 2-Oxo-5-methyl-cis-muconate (R05389, EC 5.3.2.6). Catalysed by 4-oxalocrotonate tautomerase: pptA.
  Oxaloacetate + Acetyl-CoA <=> Citrate. Citrate + CoA <=> Acetyl-CoA + H2O + Oxaloacetate (R00351, EC 2.3.3.1). Catalysed by citrate synthase: KFZ77_05675.
  Isocitrate <=> Oxalosuccinate. Isocitrate + NADP+ <=> Oxalosuccinate + NADPH + H+ (R01899, EC 1.1.1.42). Catalysed by isocitrate dehydrogenase: icd.
  Oxalosuccinate <=> 2-Oxoglutarate. Oxalosuccinate <=> 2-Oxoglutarate + CO2 (R00268, EC 1.1.1.42). Catalysed by isocitrate dehydrogenase: icd.
  2-Oxoglutarate <=> L-Glutamate. L-Glutamate + NADP+ + H2O <=> 2-Oxoglutarate + Ammonia + NADPH + H+ (R00248, EC 1.4.1.13). Catalysed by glutamate synthase (NADPH) large chain: gltB (KFZ77_02155); glutamate synthase (NADPH) small chain: KFZ77_02150.
  L-Lysine <=> D-Lysine (R00460, EC 5.1.1.10). Catalysed by amino-acid racemase: KFZ77_15895.
  2-Oxoadipate <=> (R)-2-Hydroxyglutarate. 2-Oxoadipate + Oxygen <=> (R)-2-Hydroxyglutarate + CO2 (R13011, EC 1.13.11.93). Catalysed by 2-oxoadipate dioxygenase/decarboxylase: KFZ77_09855.
  (R)-2-Hydroxyglutarate <=> 2-Oxoglutarate (R13036, EC 1.1.-.-). Catalysed by (R)-2-hydroxyglutarate dehydrogenase: KFZ77_08120.
  Glycine <=> L-Serine. 5,10-Methylenetetrahydrofolate + Glycine + H2O <=> Tetrahydrofolate + L-Serine (R00945, EC 2.1.2.1). Catalysed by glycine hydroxymethyltransferase: KFZ77_14445.
  Hydroxypyruvate <=> D-Glycerate. D-Glycerate + NAD+ <=> Hydroxypyruvate + NADH + H+ (R01388, EC 1.1.1.81). Catalysed by glyoxylate/hydroxypyruvate/2-ketogluconate reductase: ghrB (KFZ77_00705); glyoxylate/hydroxypyruvate reductase: ghrA (KFZ77_07060).
  D-Glycerate <=> 2-Phospho-D-glycerate. D-Glycerate + ATP <=> 2-Phospho-D-glycerate + ADP (R08572, EC 2.7.1.165). Catalysed by glycerate 2-kinase: garK (KFZ77_02505).
  2-Phospho-D-glycerate <=> Phosphoenolpyruvate. 2-Phospho-D-glycerate <=> Phosphoenolpyruvate + H2O (R00658, EC 4.2.1.11). Catalysed by enolase 1/2/3: eno (KFZ77_15610).
  5-Carboxy-2-pentenoyl-CoA <=> (3S)-3-Hydroxyadipyl-CoA. 5-Carboxy-2-pentenoyl-CoA + H2O <=> (3S)-3-Hydroxyadipyl-CoA (R06942, EC 4.2.1.17). Catalysed by 3-hydroxyacyl-CoA dehydrogenase / enoyl-CoA hydratase / 3-hydroxybutyryl-CoA epimerase: fadJ; 3-hydroxyacyl-CoA dehydrogenase / enoyl-CoA hydratase / 3-hydroxybutyryl-CoA epimerase / enoyl-CoA isomerase: fadB.
  (3S)-3-Hydroxyadipyl-CoA <=> 3-Oxoadipyl-CoA. (3S)-3-Hydroxyadipyl-CoA + NAD+ <=> 3-Oxoadipyl-CoA + NADH + H+ (R06941, EC 1.1.1.35). Catalysed by 3-hydroxyacyl-CoA dehydrogenase / enoyl-CoA hydratase / 3-hydroxybutyryl-CoA epimerase: fadJ; 3-hydroxyacyl-CoA dehydrogenase / enoyl-CoA hydratase / 3-hydroxybutyryl-CoA epimerase / enoyl-CoA isomerase: fadB.
  3-Oxoadipyl-CoA <=> Succinyl-CoA. Succinyl-CoA + Acetyl-CoA <=> CoA + 3-Oxoadipyl-CoA (R00829, EC 2.3.1.16). Catalysed by acetyl-CoA acyltransferase: fadI, fadA.
  Acetate <=> Acetyl-CoA. ATP + Acetate + CoA <=> AMP + Diphosphate + Acetyl-CoA (R00235, EC 6.2.1.1). Catalysed by acetyl-CoA synthetase: acs (KFZ77_17575).
  10-Formyltetrahydrofolate <=> 5,10-Methenyltetrahydrofolate. 5,10-Methenyltetrahydrofolate + H2O <=> 10-Formyltetrahydrofolate + H+ (R01655, EC 3.5.4.9). Catalysed by methylenetetrahydrofolate dehydrogenase (NADP+) / methenyltetrahydrofolate cyclohydrolase: folD (KFZ77_05025).
  5,10-Methenyltetrahydrofolate <=> 5,10-Methylenetetrahydrofolate. 5,10-Methylenetetrahydrofolate + NADP+ <=> 5,10-Methenyltetrahydrofolate + NADPH (R01220, EC 1.5.1.5). Catalysed by methylenetetrahydrofolate dehydrogenase (NADP+) / methenyltetrahydrofolate cyclohydrolase: folD.
  5,10-Methylenetetrahydrofolate <=> 5-Methyltetrahydrofolate. 5-Methyltetrahydrofolate + NAD+ <=> 5,10-Methylenetetrahydrofolate + NADH + H+ (R07168, EC 1.5.1.54). Catalysed by methylenetetrahydrofolate reductase (NADH): metF (KFZ77_18195).
  (2R)-3-Sulfolactate <=> 3-Sulfopyruvate. (2R)-3-Sulfolactate + NAD+ <=> 3-Sulfopyruvate + NADH + H+ (R07136, EC 1.1.1.37). Catalysed by malate dehydrogenase: mdh.
  D-Galactonate <=> 2-Dehydro-3-deoxy-D-galactonate. D-Galactonate <=> 2-Dehydro-3-deoxy-D-galactonate + H2O (R03033, EC 4.2.1.6). Catalysed by galactonate dehydratase: dgoD (KFZ77_00045).
  L-Aspartate <=> 4-Phospho-L-aspartate. ATP + L-Aspartate <=> ADP + 4-Phospho-L-aspartate (R00480, EC 2.7.2.4). Catalysed by aspartate kinase: lysC (KFZ77_17805); bifunctional aspartokinase / homoserine dehydrogenase 1: thrA (KFZ77_16405); bifunctional aspartokinase / homoserine dehydrogenase 2: KFZ77_18200.
  4-Phospho-L-aspartate <=> L-Aspartate 4-semialdehyde. L-Aspartate 4-semialdehyde + Orthophosphate + NADP+ <=> 4-Phospho-L-aspartate + NADPH + H+ (R02291, EC 1.2.1.11). Catalysed by aspartate-semialdehyde dehydrogenase: asd (KFZ77_01265).
  L-Ribulose 5-phosphate <=> D-Xylulose 5-phosphate (R05850, EC 5.1.3.4). Catalysed by L-ribulose-5-phosphate 4-epimerase: araD (KFZ77_03355).
  D-Fructose 6-phosphate <=> D-Fructose 1,6-bisphosphate. ATP + D-Fructose 6-phosphate <=> ADP + D-Fructose 1,6-bisphosphate (R00756, EC 2.7.1.11). Catalysed by 6-phosphofructokinase 1: pfkA (KFZ77_18310); 6-phosphofructokinase 2: pfkB (KFZ77_07935).
  6-Phospho-D-gluconate <=> 2-Dehydro-3-deoxy-6-phospho-D-gluconate. 6-Phospho-D-gluconate <=> 2-Dehydro-3-deoxy-6-phospho-D-gluconate + H2O (R02036, EC 4.2.1.12). Catalysed by phosphogluconate dehydratase: edd (KFZ77_11655).
  Oxaloacetate <=> Phosphoenolpyruvate. ATP + Oxaloacetate <=> ADP + Phosphoenolpyruvate + CO2 (R00341, EC 4.1.1.49). Catalysed by phosphoenolpyruvate carboxykinase (ATP): pckA (KFZ77_01395).
  (S)-Malate <=> Pyruvate + CO2. (S)-Malate + NADP+ <=> Pyruvate + CO2 + NADPH + H+ (R00216, EC 1.1.1.40). Catalysed by malate dehydrogenase (oxaloacetate-decarboxylating)(NADP+): maeB (KFZ77_14065).
  Nitrate <=> Nitrite. Nitrate + Hydroquinone <=> Nitrite + Quinone + H2O (R09497, EC 1.7.5.1). Catalysed by nitrate reductase / nitrite oxidoreductase, alpha subunit: KFZ77_10910; nitrate reductase / nitrite oxidoreductase, beta subunit: narH; nitrate reductase gamma subunit: narI.
  Glycolaldehyde <=> Glycolate. Glycolaldehyde + NAD+ + H2O <=> Glycolate + NADH + H+ (R01333, EC 1.2.1.21). Catalysed by lactaldehyde dehydrogenase / glycolaldehyde dehydrogenase: aldA (KFZ77_09905).
  Glycolate <=> Glyoxylate. Glycolate + NADP+ <=> Glyoxylate + NADPH + H+ (R00465, EC 1.1.1.79). Catalysed by glyoxylate/hydroxypyruvate/2-ketogluconate reductase: ghrB; glyoxylate/hydroxypyruvate reductase: ghrA.
  (S)-Malate <=> Glyoxylate. (S)-Malate + CoA <=> Acetyl-CoA + H2O + Glyoxylate (R00472, EC 2.3.3.9). Catalysed by malate synthase: aceB (KFZ77_17895).
  Pyruvate <=> Phosphoenolpyruvate. ATP + Pyruvate <=> ADP + Phosphoenolpyruvate (R00200, EC 2.7.1.40). Catalysed by pyruvate kinase: pykF (KFZ77_08270), pyk (KFZ77_11670).
  Pyruvate <=> Acetyl-CoA. Pyruvate + CoA + NAD+ <=> Acetyl-CoA + CO2 + NADH + H+ (R00209, EC 1.2.1.104). Catalysed by pyruvate dehydrogenase E1 component: aceE (KFZ77_03625); dihydrolipoyl dehydrogenase: lpdA (KFZ77_03635); pyruvate dehydrogenase E2 component (dihydrolipoyllysine-residue acetyltransferase): aceF (KFZ77_03630).
  Pyruvate <=> Acetyl-CoA. Acetyl-CoA + Formate <=> CoA + Pyruvate (R00212, EC 2.3.1.54). Catalysed by formate C-acetyltransferase: pflB (KFZ77_06570).
  Succinate semialdehyde <=> Succinate. Succinate semialdehyde + NAD+ + H2O <=> Succinate + NADH + H+ (R00713, EC 1.2.1.16, 1.2.1.24). Catalysed by succinate-semialdehyde dehydrogenase / glutarate-semialdehyde dehydrogenase: KFZ77_02075; succinate-semialdehyde dehydrogenase: KFZ77_09115.
  Succinate semialdehyde <=> Succinate. Succinate semialdehyde + NADP+ + H2O <=> Succinate + NADPH + H+ (R00714, EC 1.2.1.16, 1.2.1.79). Catalysed by succinate-semialdehyde dehydrogenase / glutarate-semialdehyde dehydrogenase: KFZ77_02075; succinate-semialdehyde dehydrogenase: KFZ77_09115.
  L-Glutamate <=> L-Glutamine. 2 L-Glutamate + NADP+ <=> L-Glutamine + 2-Oxoglutarate + NADPH + H+ (R00114, EC 1.4.1.13). Catalysed by glutamate synthase (NADPH) large chain: gltB; glutamate synthase (NADPH) small chain: KFZ77_02150.
  2-Oxoglutarate <=> Succinyl-CoA. 2-Oxoglutarate + CoA + NAD+ <=> Succinyl-CoA + CO2 + NADH + H+ (R08549, EC 1.2.1.105). Catalysed by 2-oxoglutarate dehydrogenase E1 component: sucA (KFZ77_05700); dihydrolipoyl dehydrogenase: lpdA; 2-oxoglutarate dehydrogenase E2 component (dihydrolipoamide succinyltransferase): odhB (KFZ77_05705).
  4-Aminobutanoate <=> Succinate semialdehyde. 4-Aminobutanoate + 2-Oxoglutarate <=> Succinate semialdehyde + L-Glutamate (R01648, EC 2.6.1.19). Catalysed by 4-aminobutyrate aminotransferase / (S)-3-amino-2-methylpropionate transaminase / 5-aminovalerate transaminase: gabT.
